Pathway: Metabolic pathways - Kosakonia oryzendophytica (part 7 of 8)
KEGG pathway koo01100
Organism: Kosakonia oryzendophytica (Prokaryotes > Bacteria > Enterobacteria > Kosakonia)
Derived from the reference map by orthology, which does not show that the pathway is active here.
Only part of this genome's gene assignments is listed here.

Further reactions:
- alpha-D-Ribose 1-phosphate <=> D-Ribose 5-phosphate (R01057, EC 5.4.2.2, 5.4.2.7). Catalysed by phosphoglucomutase: pgm; phosphopentomutase: deoB (O9K67_21115).
- UMP <=> UTP. UTP + H2O <=> UMP + Diphosphate (R00662, EC 3.6.1.9, 3.6.1.-). Catalysed by nucleoside triphosphate diphosphatase: mazG; nucleoside triphosphate pyrophosphatase: O9K67_02665.
- UMP <=> Uridine. UMP + H2O <=> Uridine + Orthophosphate (R00963, EC 3.1.3.5, 3.1.3.-). Catalysed by 5'-nucleotidase: O9K67_17370; 5'/3'-nucleotidase: surE; pyrimidine 5'-nucleotidase: yjjG.
- UMP <=> Uracil. UMP + Diphosphate <=> Uracil + 5-Phospho-alpha-D-ribose 1-diphosphate (R00966, EC 2.4.2.9). Catalysed by uracil phosphoribosyltransferase: upp (O9K67_06780).
- UMP <=> Uridine. UTP + Uridine <=> UDP + UMP (R00967). Catalysed by uridine kinase: udk.
- UMP <=> Uridine. GTP + Uridine <=> GDP + UMP (R00968, EC 2.7.1.48). Catalysed by uridine kinase: udk.
- UMP <=> Uridine. ITP + Uridine <=> IDP + UMP (R00970). Catalysed by uridine kinase: udk.
- UMP <=> Uridine. dGTP + Uridine <=> dGDP + UMP (R01880). Catalysed by uridine kinase: udk.
- UMP <=> Uridine. dTTP + Uridine <=> dTDP + UMP (R02097). Catalysed by uridine kinase: udk.
- UMP <=> Uridine. dCTP + Uridine <=> dCDP + UMP (R02327). Catalysed by uridine kinase: udk.
- UMP <=> Uridine. dUTP + Uridine <=> dUDP + UMP (R02332). Catalysed by uridine kinase: udk.
- UMP <=> Uracil. UMP + H2O <=> Uracil + D-Ribose 5-phosphate (R12955, EC 3.2.2.10). Catalysed by pyrimidine/purine-5'-nucleotide nucleosidase: ppnN.
- Riboflavin <=> FMN. FMN + H2O <=> Riboflavin + Orthophosphate (R00548, EC 3.1.3.102, 3.1.3.2). Catalysed by acid phosphatase (class B): aphA (O9K67_22935); acid phosphatase (class A): O9K67_14600; FMN hydrolase / 5-amino-6-(5-phospho-D-ribitylamino)uracil phosphatase: yigB.
- Thiamin diphosphate <=> Thiamin monophosphate. Thiamin diphosphate + H2O <=> Thiamin monophosphate + Orthophosphate (R00615, EC 3.6.1.-). Catalysed by ribosome biogenesis GTPase / thiamine phosphate phosphatase: rsgA.
- Thiamin diphosphate <=> Thiamin triphosphate. Thiamin diphosphate + ADP <=> Thiamin triphosphate + AMP (R11319, EC 2.7.4.3). Catalysed by adenylate kinase: adk.
- Inositol 1-phosphate <=> myo-Inositol. Inositol 1-phosphate + H2O <=> myo-Inositol + Orthophosphate (R01185, EC 3.1.3.25). Catalysed by myo-inositol-1(or 4)-monophosphatase: suhB.
- Menaquinone <=> Menaquinol. Menaquinone + H+ + NADH <=> Menaquinol + NAD+ (R02964, EC 1.6.5.2). Catalysed by NAD(P)H dehydrogenase (quinone): O9K67_05050, O9K67_21460; NAD(P)H dehydrogenase (quinone): wrbA (O9K67_15490), O9K67_21575; NAD(P)H dehydrogenase (quinone): O9K67_22135.
- 2-Polyprenyl-6-methoxyphenol <=> 2-Polyprenyl-6-methoxy-1,4-benzoquinone. 2-Polyprenyl-6-methoxyphenol + Oxygen <=> 2-Polyprenyl-6-methoxy-1,4-benzoquinone + H2O (R08773, EC 1.14.13.-). Catalysed by 2-octaprenyl-6-methoxyphenol hydroxylase: ubiH.
- 2-Polyprenyl-6-methoxy-1,4-benzoquinone <=> 2-Polyprenyl-3-methyl-6-methoxy-1,4-benzoquinone. 2-Polyprenyl-6-methoxy-1,4-benzoquinone + S-Adenosyl-L-methionine <=> 2-Polyprenyl-3-methyl-6-methoxy-1,4-benzoquinone + S-Adenosyl-L-homocysteine (R08774). Catalysed by demethylmenaquinone methyltransferase / 2-methoxy-6-polyprenyl-1,4-benzoquinol methylase: ubiE.
- 2-Polyprenyl-3-methyl-6-methoxy-1,4-benzoquinone <=> 2-Polyprenyl-3-methyl-5-hydroxy-6-methoxy-1,4-benzoquinone. 2-Polyprenyl-3-methyl-6-methoxy-1,4-benzoquinone + Reduced acceptor + Oxygen <=> 2-Polyprenyl-3-methyl-5-hydroxy-6-methoxy-1,4-benzoquinone + Acceptor + H2O (R08775, EC 1.14.13.-). Catalysed by 3-demethoxyubiquinol 3-hydroxylase: ubiF.
- Links Ubiquinol and Ubiquinone. 2 Ubiquinol + Oxygen + 4 H+ <=> 2 Ubiquinone + 2 H2O + 4 H+ (R11325, EC 7.1.1.7). Catalysed by cytochrome bd ubiquinol oxidase subunit I: O9K67_11015, O9K67_11120, cydA (O9K67_17175); cytochrome bd ubiquinol oxidase subunit II: O9K67_11020, cydB (O9K67_11115), cydB (O9K67_12135), cydB (O9K67_17170).
- Links Ubiquinol and Ubiquinone. 2 Ubiquinol + Oxygen + 8 H+ <=> 2 Ubiquinone + 2 H2O + 8 H+ (R11335, EC 7.1.1.3). Catalysed by cytochrome o ubiquinol oxidase subunit II: cyoA (O9K67_19250); cytochrome o ubiquinol oxidase subunit I: cyoB (O9K67_19255).
- L-Homocysteine <=> L-Methionine. S-Methyl-L-methionine + L-Homocysteine <=> 2 L-Methionine (R11063, EC 2.1.1.10). Catalysed by homocysteine S-methyltransferase: mmuM (O9K67_21635).
- meso-2,6-Diaminoheptanedioate <=> UDP-N-acetylmuramoyl-L-alanyl-gamma-D-glutamyl-meso-2,6-diaminopimelate. ATP + UDP-N-acetylmuramoyl-L-alanyl-D-glutamate + meso-2,6-Diaminoheptanedioate <=> ADP + Orthophosphate + UDP-N-acetylmuramoyl-L-alanyl-gamma-D-glutamyl-meso-2,6-diaminopimelate (R02788, EC 6.3.2.13). Catalysed by UDP-N-acetylmuramoyl-L-alanyl-D-glutamate--2,6-diaminopimelate ligase: murE (O9K67_20695).
- UDP-N-acetylmuramoyl-L-alanyl-gamma-D-glutamyl-meso-2,6-diaminopimelate <=> UDP-N-acetylmuramoyl-L-alanyl-D-glutamyl-6-carboxy-L-lysyl-D-alanyl-D-alanine. ATP + UDP-N-acetylmuramoyl-L-alanyl-gamma-D-glutamyl-meso-2,6-diaminopimelate + D-Alanyl-D-alanine <=> ADP + Orthophosphate + UDP-N-acetylmuramoyl-L-alanyl-D-glutamyl-6-carboxy-L-lysyl-D-alanyl-D-alanine (R04617, EC 6.3.2.10). Catalysed by UDP-N-acetylmuramoyl-tripeptide--D-alanyl-D-alanine ligase: murF (O9K67_20690).
- UDP-N-acetylmuramoyl-L-alanyl-D-glutamyl-6-carboxy-L-lysyl-D-alanyl-D-alanine <=> Undecaprenyl-diphospho-N-acetylmuramoyl-L-alanyl-D-glutamyl-meso-2,6-diaminopimeloyl-D-alanyl-D-alanine. UDP-N-acetylmuramoyl-L-alanyl-D-glutamyl-6-carboxy-L-lysyl-D-alanyl-D-alanine + di-trans,poly-cis-Undecaprenyl phosphate <=> UMP + Undecaprenyl-diphospho-N-acetylmuramoyl-L-alanyl-D-glutamyl-meso-2,6-diaminopimeloyl-D-alanyl-D-alanine (R05630, EC 2.7.8.13). Catalysed by phospho-N-acetylmuramoyl-pentapeptide-transferase: mraY (O9K67_20685).
- Undecaprenyl-diphospho-N-acetylmuramoyl-L-alanyl-D-glutamyl-meso-2,6-diaminopimeloyl-D-alanyl-D-alanine <=> Undecaprenyl-diphospho-N-acetylmuramoyl-(N-acetylglucosamine)-L-alanyl-D-glutamyl-meso-2,6-diaminopimeloyl-D-alanyl-D-alanine. Undecaprenyl-diphospho-N-acetylmuramoyl-L-alanyl-D-glutamyl-meso-2,6-diaminopimeloyl-D-alanyl-D-alanine + UDP-N-acetyl-alpha-D-glucosamine <=> Undecaprenyl-diphospho-N-acetylmuramoyl-(N-acetylglucosamine)-L-alanyl-D-glutamyl-meso-2,6-diaminopimeloyl-D-alanyl-D-alanine + UDP (R05032, EC 2.4.1.227). Catalysed by UDP-N-acetylglucosamine--N-acetylmuramyl-(pentapeptide) pyrophosphoryl-undecaprenol N-acetylglucosamine transferase: murG (O9K67_20670).
- UDP-glucose <=> D-Glucose 1-phosphate. UDP-glucose + H2O <=> UMP + D-Glucose 1-phosphate (R00287, EC 3.6.1.9). Catalysed by nucleoside triphosphate diphosphatase: mazG.
- Sucrose <=> D-Glucose + D-Fructose. Sucrose + H2O <=> D-Fructose + D-Glucose (R00801, EC 3.2.1.20). Catalysed by alpha-glucosidase: O9K67_16695, malZ (O9K67_19415).
- UDP-glucose <=> alpha,alpha'-Trehalose 6-phosphate. UDP-glucose + alpha-D-Glucose 6-phosphate <=> UDP + alpha,alpha'-Trehalose 6-phosphate (R02737, EC 2.4.1.15). Catalysed by trehalose 6-phosphate synthase: otsA (O9K67_09890).
- alpha,alpha'-Trehalose 6-phosphate <=> D-Glucose. H2O + alpha,alpha'-Trehalose 6-phosphate <=> D-Glucose + D-Glucose 6-phosphate (R00837, EC 3.2.1.93). Catalysed by trehalose-6-phosphate hydrolase: treC (O9K67_21960).
- alpha,alpha'-Trehalose 6-phosphate <=> alpha,alpha-Trehalose. alpha,alpha'-Trehalose 6-phosphate + H2O <=> alpha,alpha-Trehalose + Orthophosphate (R02778, EC 3.1.3.12). Catalysed by trehalose 6-phosphate phosphatase: otsB (O9K67_09885).
- UDP-glucose <=> Cellulose. UDP-glucose + Cellulose <=> UDP + Cellulose (R02889, EC 2.4.1.12). Catalysed by cellulose synthase (UDP-forming): bcsA (O9K67_00985), bcsA (O9K67_01035), bcsA (O9K67_04415).
- Cellobiose <=> D-Glucose. Cellobiose + H2O <=> 2 D-Glucose (R00306, EC 3.2.1.21). Catalysed by beta-glucosidase: bglX.
- Cellodextrin <=> Cellobiose. Cellodextrin + (n-2) H2O <=> (n-2) D-Glucose + Cellobiose (R02887, EC 3.2.1.21). Catalysed by beta-glucosidase: bglX.
- beta-D-Glucoside <=> D-Glucose. beta-D-Glucoside + H2O <=> D-Glucose + ROH (R03527, EC 3.2.1.21). Catalysed by beta-glucosidase: bglX.
- D-Glucarate <=> 5-Dehydro-4-deoxy-D-glucarate. D-Glucarate <=> 5-Dehydro-4-deoxy-D-glucarate + H2O (R02752, EC 4.2.1.40). Catalysed by glucarate dehydratase: gudD (O9K67_19995).
- 5-Dehydro-4-deoxy-D-glucarate <=> 2-Hydroxy-3-oxopropanoate. 5-Dehydro-4-deoxy-D-glucarate <=> Pyruvate + 2-Hydroxy-3-oxopropanoate (R02754, EC 4.1.2.20). Catalysed by 2-dehydro-3-deoxyglucarate aldolase: garL.
- D-Glucarate <=> 2-Dehydro-3-deoxy-D-glucarate. D-Glucarate <=> 2-Dehydro-3-deoxy-D-glucarate + H2O (R08056, EC 4.2.1.40). Catalysed by glucarate dehydratase: gudD.
- 3-Dehydro-L-gulonate <=> (4R,5S)-4,5,6-Trihydroxy-2,3-dioxohexanoate. 3-Dehydro-L-gulonate + NAD+ <=> (4R,5S)-4,5,6-Trihydroxy-2,3-dioxohexanoate + NADH + H+ (R02637, EC 1.1.1.130). Catalysed by 3-dehydro-L-gulonate 2-dehydrogenase: yiaK (O9K67_17730).
- 3-Dehydro-L-gulonate <=> (4R,5S)-4,5,6-Trihydroxy-2,3-dioxohexanoate. 3-Dehydro-L-gulonate + NADP+ <=> (4R,5S)-4,5,6-Trihydroxy-2,3-dioxohexanoate + NADPH + H+ (R02639, EC 1.1.1.130). Catalysed by 3-dehydro-L-gulonate 2-dehydrogenase: yiaK.
- L-Xylulose <=> L-Xylulose 1-phosphate. ATP + L-Xylulose <=> ADP + L-Xylulose 1-phosphate (R01902, EC 2.7.1.5). Catalysed by rhamnulokinase: rhaB (O9K67_24110).
- L-Xylulose 1-phosphate <=> Glycolaldehyde. L-Xylulose 1-phosphate <=> Glycerone phosphate + Glycolaldehyde (R01785, EC 4.1.2.19). Catalysed by rhamnulose-1-phosphate aldolase: rhaD (O9K67_24120).
- L-Arabinose <=> L-Ribulose (R01761, EC 5.3.1.4). Catalysed by L-arabinose isomerase: araA (O9K67_20805).
- O-Succinyl-L-homoserine <=> 2-Oxobutanoate. O-Succinyl-L-homoserine + H2O <=> 2-Oxobutanoate + Succinate + Ammonia (R00999, EC 2.5.1.48). Catalysed by cystathionine gamma-synthase: metB.
- O-Succinyl-L-homoserine <=> L-Homocysteine. O-Succinyl-L-homoserine + Hydrogen sulfide <=> L-Homocysteine + Succinate (R01288, EC 2.5.1.48). Catalysed by cystathionine gamma-synthase: metB.
- Indolepyruvate <=> Indole-3-acetaldehyde. Indolepyruvate <=> Indole-3-acetaldehyde + CO2 (R01974, EC 4.1.1.74). Catalysed by indolepyruvate decarboxylase: O9K67_07425.
- 3-Hydroxyanthranilate <=> Cinnavalininate. 2 3-Hydroxyanthranilate + 4 Oxygen <=> Cinnavalininate + 2 Superoxide + 2 Hydrogen peroxide + 2 H+ (R02670, EC 1.11.1.21, 1.11.1.6). Catalysed by catalase: katE (O9K67_14510); catalase-peroxidase: katG.
- Nicotinate D-ribonucleotide <=> Nicotinate. Nicotinate D-ribonucleotide + Diphosphate + ADP + Orthophosphate <=> Nicotinate + 5-Phospho-alpha-D-ribose 1-diphosphate + ATP + H2O + H+ (R01724, EC 6.3.4.21). Catalysed by nicotinate phosphoribosyltransferase: pncB (O9K67_16020).
- Nicotinate <=> Nicotinamide. Nicotinamide + H2O <=> Nicotinate + Ammonia (R01268, EC 3.5.1.19). Catalysed by nicotinamidase/pyrazinamidase: pncA (O9K67_14620).
- Nicotinate D-ribonucleotide <=> Deamino-NAD+. Deamino-NAD+ + H2O <=> AMP + Nicotinate D-ribonucleotide (R03004, EC 3.6.1.22, 3.6.1.9). Catalysed by NAD+ diphosphatase: nudC (O9K67_23250); nucleoside triphosphate diphosphatase: mazG.
- Nicotinate D-ribonucleotide <=> Nicotinate D-ribonucleoside. Nicotinate D-ribonucleotide + H2O <=> Nicotinate D-ribonucleoside + Orthophosphate (R03346, EC 3.1.3.5). Catalysed by 5'-nucleotidase: O9K67_17370; 5'/3'-nucleotidase: surE.
- Nicotinate D-ribonucleoside <=> Nicotinate. Nicotinate D-ribonucleoside + Orthophosphate <=> Nicotinate + alpha-D-Ribose 1-phosphate + H+ (R02295, EC 2.4.2.1). Catalysed by purine-nucleoside phosphorylase: deoD.
- NAD+ <=> NADP+. ATP + NAD+ <=> ADP + NADP+ (R00104, EC 2.7.1.23). Catalysed by NAD+ kinase: nadK (O9K67_06055).
- NAD+ <=> NADP+. NADPH + NAD+ <=> NADP+ + NADH (R00112, EC 1.6.1.1). Catalysed by NAD(P) transhydrogenase: sthA (O9K67_23885).
- NAD+ <=> Nicotinamide. NAD+ + Histone N6-acetyl-L-lysine + H2O <=> Nicotinamide + Histone-L-lysine + O-Acetyl-ADP-ribose + H+ (R10633, EC 2.3.1.286). Catalysed by NAD-dependent protein deacetylase/lipoamidase: cobB (O9K67_14945).
- NAD+ <=> Nicotinamide. NAD+ + Protein N6-acetyl-L-lysine + H2O <=> Nicotinamide + Protein lysine + O-Acetyl-ADP-ribose + H+ (R10634, EC 2.3.1.286). Catalysed by NAD-dependent protein deacetylase/lipoamidase: cobB.
- NAD+ <=> NADP+. NADPH + NAD+ + H+ <=> NADP+ + NADH + H+ (R13176, EC 7.1.1.1). Catalysed by proton-translocating NAD(P)+ transhydrogenase subunit alpha: pntA (O9K67_13660); proton-translocating NAD(P)+ transhydrogenase subunit beta: pntB (O9K67_13655).
- dGDP <=> dGTP. dGTP + Pyruvate <=> dGDP + Phosphoenolpyruvate (R01858, EC 2.7.1.40). Catalysed by pyruvate kinase: pyk, pykF.
- dGDP <=> dGMP. ATP + dGMP <=> ADP + dGDP (R02090, EC 2.7.4.8). Catalysed by guanylate kinase: gmk.
- dCDP <=> dCMP. ATP + dCMP <=> ADP + dCDP (R01665, EC 2.7.4.25). Catalysed by CMP/dCMP kinase: cmk.
- (Alginate)n <=> Oligouronide with 4-deoxy-alpha-L-erythro-hex-4-enopyranuronosyl group (R03706, EC 4.2.2.3). Catalysed by poly(beta-D-mannuronate) lyase: O9K67_12545.
- 2-(alpha-D-Mannosyl)-3-phosphoglycerate <=> 2-O-(alpha-D-Mannosyl)-D-glycerate. 2-(alpha-D-Mannosyl)-3-phosphoglycerate + H2O <=> 2-O-(alpha-D-Mannosyl)-D-glycerate + Orthophosphate (R05790, EC 3.1.3.70). Catalysed by mannosyl-3-phosphoglycerate phosphatase: O9K67_09535.
- L-Alanine <=> D-Alanine (R00401, EC 5.1.1.1). Catalysed by alanine racemase: dadX (O9K67_10680), alr (O9K67_22955).
- Formate <=> CO2. Formate + NAD+ <=> H+ + CO2 + NADH (R00519, EC 1.17.1.9). Catalysed by formate dehydrogenase major subunit: fdhF (O9K67_11005), fdnG (O9K67_24205); formate dehydrogenase iron-sulfur subunit: fdxH (O9K67_24210); formate dehydrogenase subunit gamma: fdoI (O9K67_24215).
- L-Citrulline <=> L-Arginine. L-Arginine + H2O <=> L-Citrulline + Ammonia (R00552, EC 3.5.3.6). Catalysed by arginine deiminase: arcA (O9K67_21890).
- L-Arginine <=> D-Arginine (R00567, EC 5.1.1.10). Catalysed by amino-acid racemase: O9K67_04530.
- D-Arginine <=> 5-Guanidino-2-oxopentanoate. D-Arginine + 2-Oxo acid <=> 5-Guanidino-2-oxopentanoate + D-Amino acid (R02924, EC 2.6.1.21). Catalysed by D-alanine transaminase: O9K67_19585.
- Indole <=> L-Tryptophan. L-Serine + Indole <=> L-Tryptophan + H2O (R00674, EC 4.2.1.20). Catalysed by tryptophan synthase alpha chain: trpA; tryptophan synthase beta chain: trpB.
- 3-Dehydroshikimate <=> Shikimate. Shikimate + NAD+ <=> 3-Dehydroshikimate + NADH + H+ (R06847, EC 1.1.1.282). Catalysed by quinate/shikimate dehydrogenase: ydiB.
- Pyridoxal phosphate <=> Pyridoxamine phosphate. Pyridoxamine phosphate + H2O + Oxygen <=> Pyridoxal phosphate + Ammonia + Hydrogen peroxide (R00277, EC 1.4.3.5). Catalysed by pyridoxamine 5'-phosphate oxidase: pdxH.
- Pyridoxamine phosphate <=> Pyridoxamine. ATP + Pyridoxamine <=> ADP + Pyridoxamine phosphate (R02493, EC 2.7.1.35). Catalysed by pyridoxine kinase: pdxK, pdxY.
- D-Gluconic acid <=> 6-Phospho-D-gluconate. ATP + D-Gluconic acid <=> ADP + 6-Phospho-D-gluconate (R01737, EC 2.7.1.12). Catalysed by gluconokinase: gntK (O9K67_01835).
- 2-Dehydro-3-deoxy-D-gluconate <=> (4S)-4,6-Dihydroxy-2,5-dioxohexanoate. 2-Dehydro-3-deoxy-D-gluconate + NAD+ <=> (4S)-4,6-Dihydroxy-2,5-dioxohexanoate + NADH + H+ (R01542, EC 1.1.1.127). Catalysed by 2-dehydro-3-deoxy-D-gluconate 5-dehydrogenase: kduD (O9K67_04480), kduD (O9K67_14490).
- O-Phospho-L-serine <=> L-Cysteine. O-Phospho-L-serine + Hydrogen sulfide <=> L-Cysteine + Orthophosphate (R07274, EC 2.5.1.47). Catalysed by cysteine synthase: cysK.
- Thiamine <=> Thiamin monophosphate. ATP + Thiamine <=> ADP + Thiamin monophosphate (R02134, EC 2.7.1.89). Catalysed by thiamine kinase: thiK (O9K67_15015).
- Thymine <=> Thymidine. Thymidine + Orthophosphate <=> Thymine + 2-Deoxy-D-ribose 1-phosphate (R01570, EC 2.4.2.2, 2.4.2.4). Catalysed by thymidine phosphorylase: deoA (O9K67_21120); purine/pyrimidine-nucleoside phosphorylase: ppnP.
- Thymidine <=> dTMP. ATP + Thymidine <=> ADP + dTMP (R01567, EC 2.7.1.21). Catalysed by thymidine kinase: tdk (O9K67_11460).
- dTTP <=> dTMP. dTTP + H2O <=> dTMP + Diphosphate (R11323, EC 3.6.1.9, 3.6.1.-). Catalysed by nucleoside triphosphate diphosphatase: mazG; nucleoside triphosphate pyrophosphatase: O9K67_02665.
- dTMP <=> Thymine. dTMP + H2O <=> Thymine + 2-Deoxy-D-ribose 1-phosphate (R12956, EC 3.2.2.10). Catalysed by pyrimidine/purine-5'-nucleotide nucleosidase: ppnN.
- Thymidine <=> dTMP. dTMP + H2O <=> Thymidine + Orthophosphate (R01569, EC 3.1.3.5, 3.1.3.89, 3.1.3.-). Catalysed by 5'-nucleotidase: O9K67_17370; 5'/3'-nucleotidase: surE; 5'-deoxynucleotidase: yfbR; pyrimidine 5'-nucleotidase: yjjG.
- 7,8-Diaminononanoate <=> 8-Amino-7-(carboxyamino)nonanoate. 7,8-Diaminononanoate + CO2 <=> 8-Amino-7-(carboxyamino)nonanoate (R12933, EC 6.3.3.3). Catalysed by dethiobiotin synthetase: bioD.
- 3-Hydroxypimeloyl-CoA <=> 3-Oxopimeloyl-CoA. 3-Hydroxypimeloyl-CoA + NAD+ <=> 3-Oxopimeloyl-CoA + NADH + H+ (R05305, EC 1.1.1.35). Catalysed by 3-hydroxyacyl-CoA dehydrogenase / enoyl-CoA hydratase / 3-hydroxybutyryl-CoA epimerase: fadJ; 3-hydroxyacyl-CoA dehydrogenase / enoyl-CoA hydratase / 3-hydroxybutyryl-CoA epimerase / enoyl-CoA isomerase: fadB.
- 3-Oxopimeloyl-CoA <=> Glutaryl-CoA. 3-Oxopimeloyl-CoA + CoA <=> Glutaryl-CoA + Acetyl-CoA (R05586, EC 2.3.1.16). Catalysed by acetyl-CoA acyltransferase: fadI, fadA.
- Biotin <=> Biotinyl-5'-AMP. ATP + Biotin <=> Diphosphate + Biotinyl-5'-AMP (R01074, EC 6.3.4.15). Catalysed by BirA family transcriptional regulator, biotin operon repressor / biotin---[acetyl-CoA-carboxylase] ligase: birA (O9K67_23390).
- Biotinyl-5'-AMP <=> Holo-[carboxylase]. Biotinyl-5'-AMP + Apo-[carboxylase] <=> AMP + Holo-[carboxylase] (R05145, EC 6.3.4.15). Catalysed by BirA family transcriptional regulator, biotin operon repressor / biotin---[acetyl-CoA-carboxylase] ligase: birA.
- Allantoate <=> (S)-Ureidoglycine. Allantoate + H2O <=> (S)-Ureidoglycine + Ammonia + CO2 (R02423, EC 3.5.3.9). Catalysed by allantoate deiminase: hpxK (O9K67_19885).
- Urea-1-carboxylate <=> CO2. Urea-1-carboxylate + H2O <=> 2 CO2 + 2 Ammonia (R00005, EC 3.5.1.54). Catalysed by allophanate hydrolase: atzF (O9K67_16530).
- HCO3- <=> CO2. HCO3- + H+ <=> CO2 + H2O (R10092, EC 4.2.1.1). Catalysed by carbonic anhydrase: can (O9K67_20490).
- Starch <=> Dextrin. Starch <=> Dextrin + Maltose (R02112, EC 3.2.1.1). Catalysed by alpha-amylase: amyA (O9K67_09645).
- Maltodextrin <=> Maltose. Maltodextrin + H2O <=> Maltose (R11262, EC 3.2.1.1). Catalysed by alpha-amylase: amyA.
- Maltose <=> D-Glucose. Maltose + H2O <=> 2 D-Glucose (R00028, EC 3.2.1.20). Catalysed by alpha-glucosidase: O9K67_16695, malZ.
- Maltose <=> D-Glucose. Amylose + n D-Glucose <=> n Maltose (R05196, EC 2.4.1.25). Catalysed by 4-alpha-glucanotransferase: malQ.
- Tetrahydrobiopterin <=> 7,8-Dihydrobiopterin. Tetrahydrobiopterin + NADP+ <=> 7,8-Dihydrobiopterin + NADPH + H+ (R11765, EC 1.5.1.3). Catalysed by dihydrofolate reductase: folA.
- O-Acetyl-L-serine <=> S-Sulfo-L-cysteine. O-Acetyl-L-serine + Thiosulfate <=> S-Sulfo-L-cysteine + Acetate (R03132, EC 2.5.1.144). Catalysed by S-sulfo-L-cysteine synthase (O-acetyl-L-serine-dependent): cysM (O9K67_07030).
- Naringenin <=> Naringenin 7-O-beta-D-glucoside. Naringenin 7-O-beta-D-glucoside + H2O <=> Naringenin + beta-D-Glucose (R13081, EC 3.2.1.21). Catalysed by beta-glucosidase: bglX.
- (S)-4-Hydroxymandelonitrile <=> Dhurrin. Dhurrin + H2O <=> (S)-4-Hydroxymandelonitrile + beta-D-Glucose (R10035, EC 3.2.1.21). Catalysed by beta-glucosidase: bglX.
- Reduced FMN <=> FMN. Reduced FMN + NADP+ <=> FMN + NADPH + H+ (R05706, EC 1.5.1.38). Catalysed by FMN reductase: ssuE.
- Reduced FMN <=> Prenylated FMNH2. Dimethylallyl phosphate + Reduced FMN <=> Prenylated FMNH2 + Orthophosphate (R11225, EC 2.5.1.129). Catalysed by flavin prenyltransferase: O9K67_04245, O9K67_04810, O9K67_07620.
- L-Ribulose 5-phosphate <=> L-Ribulose. ATP + L-Ribulose <=> ADP + L-Ribulose 5-phosphate (R02439, EC 2.7.1.16). Catalysed by L-ribulokinase: araB.
- S-(Hydroxymethyl)glutathione <=> S-Formylglutathione. S-(Hydroxymethyl)glutathione + NAD+ <=> S-Formylglutathione + NADH + H+ (R06983, EC 1.1.1.284). Catalysed by S-(hydroxymethyl)glutathione dehydrogenase / alcohol dehydrogenase: O9K67_12000.
- S-Formylglutathione <=> Formate. S-Formylglutathione + H2O <=> Formate + Glutathione (R00527, EC 3.1.2.12). Catalysed by S-formylglutathione hydrolase: fghA (O9K67_08200).
- Molybdoenzyme molybdenum cofactor <=> Guanylyl molybdenum cofactor. Molybdoenzyme molybdenum cofactor + GTP <=> Guanylyl molybdenum cofactor + Diphosphate (R11581, EC 2.7.7.77). Catalysed by molybdenum cofactor guanylyltransferase: mobA (O9K67_24335).
- Ureidoacrylate <=> Aminoacrylate. Ureidoacrylate + H2O <=> Aminoacrylate + Carbamate (R09980, EC 3.5.1.110). Catalysed by ureidoacrylate peracid hydrolase: rutB.
- 5-Oxoproline <=> L-Glutamate. ATP + 5-Oxoproline + 2 H2O <=> ADP + Orthophosphate + L-Glutamate (R00251, EC 3.5.2.9). Catalysed by 5-oxoprolinase (ATP-hydrolysing) subunit A: O9K67_09315, pxpA (O9K67_17230); 5-oxoprolinase (ATP-hydrolysing) subunit B: pxpB (O9K67_17240).
- Propanoate <=> Propanoyl-CoA. ATP + Propanoate + CoA <=> AMP + Diphosphate + Propanoyl-CoA (R00925, EC 6.2.1.1). Catalysed by acetyl-CoA synthetase: acs.
- Propanoate <=> Propanoyl phosphate. ATP + Propanoate <=> ADP + Propanoyl phosphate (R01353, EC 2.7.2.1). Catalysed by acetate kinase: ackA.
- D-Tagatose 6-phosphate <=> D-Tagatose 1,6-bisphosphate. D-Tagatose 6-phosphate + ATP <=> D-Tagatose 1,6-bisphosphate + ADP (R03236, EC 2.7.1.11). Catalysed by 6-phosphofructokinase 1: pfkA; 6-phosphofructokinase 2: pfkB.
- D-Tagatose 6-phosphate <=> D-Tagatose 1,6-bisphosphate. CTP + D-Tagatose 6-phosphate <=> CDP + D-Tagatose 1,6-bisphosphate (R03237, EC 2.7.1.11). Catalysed by 6-phosphofructokinase 1: pfkA; 6-phosphofructokinase 2: pfkB.
- D-Tagatose 6-phosphate <=> D-Tagatose 1,6-bisphosphate. UTP + D-Tagatose 6-phosphate <=> UDP + D-Tagatose 1,6-bisphosphate (R03238, EC 2.7.1.11). Catalysed by 6-phosphofructokinase 1: pfkA; 6-phosphofructokinase 2: pfkB.
- D-Tagatose 6-phosphate <=> D-Tagatose 1,6-bisphosphate. ITP + D-Tagatose 6-phosphate <=> IDP + D-Tagatose 1,6-bisphosphate (R03239, EC 2.7.1.11). Catalysed by 6-phosphofructokinase 1: pfkA; 6-phosphofructokinase 2: pfkB.
- myo-Inositol 4-phosphate <=> myo-Inositol. myo-Inositol 4-phosphate + H2O <=> myo-Inositol + Orthophosphate (R01186, EC 3.1.3.25). Catalysed by myo-inositol-1(or 4)-monophosphatase: suhB.
- Agmatine <=> N-Carbamoylputrescine. Agmatine + H2O <=> N-Carbamoylputrescine + Ammonia (R01416, EC 3.5.3.12). Catalysed by agmatine deiminase: aguA (O9K67_01130).
- N-Carbamoylputrescine <=> Putrescine. N-Carbamoylputrescine + H2O <=> Putrescine + CO2 + Ammonia (R01152, EC 3.5.1.53). Catalysed by N-carbamoylputrescine amidase: aguB (O9K67_01135).
- 4-Aminobutyraldehyde <=> 4-Aminobutanoate. 4-Aminobutyraldehyde + NAD+ + H2O <=> 4-Aminobutanoate + NADH + H+ (R02549, EC 1.2.1.19). Catalysed by aminobutyraldehyde dehydrogenase: patD.
- Putrescine <=> N-Acetylputrescine. Acetyl-CoA + Putrescine <=> CoA + N-Acetylputrescine (R01154, EC 2.3.1.57). Catalysed by diamine N-acetyltransferase: speG (O9K67_13330).
- Putrescine <=> 4-Aminobutyraldehyde. Putrescine + 2-Oxoglutarate <=> 4-Aminobutyraldehyde + L-Glutamate (R01155, EC 2.6.1.82). Catalysed by putrescine aminotransferase: ygjG.
- 3,4-Dihydroxymandelaldehyde <=> 3,4-Dihydroxyphenylethyleneglycol. 3,4-Dihydroxyphenylethyleneglycol + NAD+ <=> 3,4-Dihydroxymandelaldehyde + NADH + H+ (R04880, EC 1.1.1.1). Catalysed by S-(hydroxymethyl)glutathione dehydrogenase / alcohol dehydrogenase: O9K67_12000; acetaldehyde dehydrogenase / alcohol dehydrogenase: adhE; alcohol dehydrogenase, propanol-preferring: adhP.
- L-Glutamate 5-semialdehyde <=> L-Glutamate. L-Glutamate 5-semialdehyde + NAD+ + H2O <=> L-Glutamate + NADH + H+ (R00245, EC 1.2.1.88). Catalysed by RHH-type transcriptional regulator, proline utilization regulon repressor / proline dehydrogenase / delta 1-pyrroline-5-carboxylate dehydrogenase: putA.
- 3'-Phosphoadenylyl sulfate <=> Adenylyl sulfate. 3'-Phosphoadenylyl sulfate + H2O <=> Adenylyl sulfate + Orthophosphate (R00508, EC 3.1.3.7). Catalysed by 3'(2'), 5'-bisphosphate nucleotidase: cysQ (O9K67_22120).
- D-Galactose <=> D-Tagatose (R13545, EC 5.3.1.4). Catalysed by L-arabinose isomerase: araA.
- Lactose <=> alpha-D-Glucose + D-Galactose. Lactose + H2O <=> alpha-D-Glucose + D-Galactose (R01678, EC 3.2.1.23). Catalysed by beta-galactosidase: O9K67_19045.
- sn-Glycerol 3-phosphate <=> Glycerone phosphate. sn-Glycerol 3-phosphate + NAD+ <=> Glycerone phosphate + NADH + H+ (R00842, EC 1.1.1.94). Catalysed by glycerol-3-phosphate dehydrogenase (NAD(P)+): gpsA (O9K67_00705).
- sn-Glycerol 3-phosphate <=> Glycerone phosphate. sn-Glycerol 3-phosphate + NADP+ <=> Glycerone phosphate + NADPH + H+ (R00844, EC 1.1.1.94). Catalysed by glycerol-3-phosphate dehydrogenase (NAD(P)+): gpsA.
- sn-Glycerol 3-phosphate <=> Glycerol. ATP + Glycerol <=> ADP + sn-Glycerol 3-phosphate (R00847, EC 2.7.1.30). Catalysed by glycerol kinase: glpK (O9K67_24005).
- sn-Glycerol 3-phosphate <=> Glycerone phosphate. sn-Glycerol 3-phosphate + FAD <=> Glycerone phosphate + FADH2 (R00848, EC 1.1.5.3). Catalysed by glycerol-3-phosphate dehydrogenase: glpD (O9K67_01880), glpA (O9K67_07920); glycerol-3-phosphate dehydrogenase subunit B: glpB (O9K67_07915); glycerol-3-phosphate dehydrogenase subunit C: glpC (O9K67_07910).
- sn-Glycerol 3-phosphate <=> 1-Acyl-sn-glycerol 3-phosphate. Acyl phosphate + sn-Glycerol 3-phosphate <=> 1-Acyl-sn-glycerol 3-phosphate + Orthophosphate (R12241, EC 2.3.1.275). Catalysed by acyl phosphate:glycerol-3-phosphate acyltransferase: plsY (O9K67_03370).
- 1-Organyl-2-lyso-sn-glycero-3-phosphocholine <=> 1-Radyl-2-acyl-sn-glycero-3-phosphocholine. 1-Radyl-2-acyl-sn-glycero-3-phosphocholine + H2O <=> 1-Organyl-2-lyso-sn-glycero-3-phosphocholine + Carboxylate (R07387, EC 3.1.1.4). Catalysed by phospholipase A1/A2: pldA.
- 1,2-Diacyl-sn-glycerol <=> Phosphatidate. ATP + 1,2-Diacyl-sn-glycerol <=> ADP + Phosphatidate (R02240, EC 2.7.1.107). Catalysed by diacylglycerol kinase (ATP): O9K67_23010.
- N-Acetyl-D-glucosamine 6-phosphate <=> D-Glucosamine 6-phosphate. N-Acetyl-D-glucosamine 6-phosphate + H2O <=> D-Glucosamine 6-phosphate + Acetate (R02059, EC 3.5.1.25). Catalysed by N-acetylglucosamine-6-phosphate deacetylase: nagA (O9K67_17360).
- Pectate <=> 4-(4-Deoxy-alpha-D-gluc-4-enuronosyl)-D-galacturonate. Pectate <=> 4-(4-Deoxy-alpha-D-gluc-4-enuronosyl)-D-galacturonate + Pectate (R02361, EC 4.2.2.2). Catalysed by pectate lyase: O9K67_18530.
- 5-Dehydro-4-deoxy-D-glucuronate <=> (4S)-4,6-Dihydroxy-2,5-dioxohexanoate (R04383, EC 5.3.1.17). Catalysed by 4-deoxy-L-threo-5-hexosulose-uronate ketol-isomerase: kduI (O9K67_04475).
- Ethanolamine <=> Acetaldehyde. Ethanolamine <=> Acetaldehyde + Ammonia (R00749, EC 4.3.1.7). Catalysed by ethanolamine ammonia-lyase small subunit: eutC (O9K67_19580).
- CDP-diacylglycerol <=> Phosphatidylglycerophosphate. CDP-diacylglycerol + sn-Glycerol 3-phosphate <=> CMP + Phosphatidylglycerophosphate (R01801, EC 2.7.8.5). Catalysed by CDP-diacylglycerol---glycerol-3-phosphate 3-phosphatidyltransferase: pgsA (O9K67_09805).
- Phosphatidylglycerophosphate <=> Phosphatidylglycerol. Phosphatidylglycerophosphate + H2O <=> Phosphatidylglycerol + Orthophosphate (R02029, EC 3.1.3.27). Catalysed by phosphatidylglycerophosphatase A: pgpA (O9K67_19320); phosphatidylglycerophosphatase B: pgpB (O9K67_11655).
- Cardiolipin <=> Phosphatidylglycerol. 2 Phosphatidylglycerol <=> Cardiolipin + Glycerol (R07390, EC 2.7.8.-). Catalysed by cardiolipin synthase A/B: cls (O9K67_11505), clsB (O9K67_16895).
- D-Glucose 6-phosphate <=> D-Glucose. ATP + D-Glucose <=> ADP + D-Glucose 6-phosphate (R00299, EC 2.7.1.2). Catalysed by glucokinase: glk.
- D-Glucose 6-phosphate <=> D-Fructose 6-phosphate (R00771, EC 5.3.1.9). Catalysed by glucose-6-phosphate isomerase: pgi.
- D-Ornithine <=> 5-Amino-2-oxopentanoic acid. D-Ornithine + 2-Oxo acid <=> 5-Amino-2-oxopentanoic acid + D-Amino acid (R02459, EC 2.6.1.21). Catalysed by D-alanine transaminase: O9K67_19585.
- Lactosylceramide <=> Glucosylceramide. Lactosylceramide + H2O <=> Glucosylceramide + D-Galactose (R03355, EC 3.2.1.23). Catalysed by beta-galactosidase: O9K67_19045.
- Glutathione <=> Cys-Gly. Glutathione + H2O <=> Cys-Gly + L-Glutamate (R00494, EC 3.4.19.13). Catalysed by gamma-glutamyltranspeptidase / glutathione hydrolase: O9K67_19840.
- Cys-Gly <=> Glycine + L-Cysteine. Cys-Gly + H2O <=> L-Cysteine + Glycine (R00899, EC 3.4.11.1, 3.4.11.2, 3.4.11.23, 3.4.13.-). Catalysed by leucyl aminopeptidase: pepA (O9K67_21845); aminopeptidase N: pepN (O9K67_16015); dipeptidase D: pepD (O9K67_19795); PepB aminopeptidase: pepB (O9K67_06595).
- Glutathione <=> (5-L-Glutamyl)-L-amino acid. Glutathione + L-Amino acid <=> Cys-Gly + (5-L-Glutamyl)-L-amino acid (R01262, EC 2.3.2.2). Catalysed by gamma-glutamyltranspeptidase / glutathione hydrolase: O9K67_19840.
- R-S-Glutathione <=> R-S-Cysteinylglycine. R-S-Glutathione + H2O <=> R-S-Cysteinylglycine + L-Glutamate (R03916, EC 2.3.2.2). Catalysed by gamma-glutamyltranspeptidase / glutathione hydrolase: O9K67_19840.
- R-S-Cysteinylglycine <=> S-Substituted L-cysteine. R-S-Cysteinylglycine + H2O <=> S-Substituted L-cysteine + Glycine (R04951, EC 3.4.11.1, 3.4.11.2, 3.4.11.23, 3.4.13.-). Catalysed by leucyl aminopeptidase: pepA; aminopeptidase N: pepN; dipeptidase D: pepD; PepB aminopeptidase: pepB.
- Glutathione disulfide <=> Glutathione. 2 Glutathione + NADP+ <=> Glutathione disulfide + NADPH + H+ (R00115, EC 1.8.1.7). Catalysed by glutathione reductase (NADPH): gorA (O9K67_01160).
